Path2Models BMID000000140796: Cysteine and methionine metabolism
Organism: Synechococcus sp. (strain JA-3-3Ab)
26 reactions and 33 genes.
The model assigns no subsystems; reactions are grouped by the KEGG pathway of their KEGG reaction, so a group may be only a fragment of its pathway. Arrows are two-way because the pipeline did not curate directions.

reaction | equation | compartment | EC | gene rule | PMID
MNXR861_i: ATP:L-aspartate 4-phosphotransferase | ATP + L-aspartate(1-) <=> 4-phosphonato-L-aspartic acid(2-) + ADP | intracellular | 2.7.2.4 | CYA_1747 or MetaCyc_GHFX_1739_MONOMER | -
MNXR832_i: L-Aspartate-4-semialdehyde:NADP+ oxidoreductase (phosphorylating) | H(+) + 4-phosphonato-L-aspartic acid(2-) + NADPH <=> L-aspartate 4-semialdehyde + NADP(+) + phosphate | intracellular | 1.2.1.11 | CYA_1867 or MetaCyc_GHFX_1859_MONOMER | -
MNXR3044_i: L-Homoserine:NAD+ oxidoreductase | H(+) + NADH(2-) + L-aspartate 4-semialdehyde <=> L-homoserine zwitterion + NAD(+) | intracellular | 1.1.1.3 | CYA_1100 | -
MNXR3045_i: L-homoserine:NADP+ oxidoreductase | H(+) + L-aspartate 4-semialdehyde + NADPH <=> L-homoserine zwitterion + NADP(+) | intracellular | 1.1.1.3 | CYA_1100 or MetaCyc_GHFX_1094_MONOMER | -
MNXR31849_i: 3-Mercaptolactate:NAD+ oxidoreductase | H(+) + NADH(2-) + 3-mercaptopyruvate <=> NAD(+) + 3-Mercaptolactate | intracellular | 1.1.1.27 | CYA_2670 | -
MNXR55735_i: Methylthioadenosine methylthioribohydrolase | adenine + 5-S-methyl-5-thio-alpha-D-ribofuranose <=> 5'-S-methyl-5'-thioadenosine + H2O | intracellular | 3.2.2.16, 3.2.2.9 | CYA_1636 or MetaCyc_GHFX_1628_MONOMER | -
MNXR4892_i: S-adenosylmethioninamine:putrescine 3-aminopropyltransferase | H(+) + spermidine(3+) + 5'-S-methyl-5'-thioadenosine <=> putrescine + S-adenosylmethioninaminium | intracellular | 2.5.1.16 | CYA_0575 or MetaCyc_GHFX_571_MONOMER | -
MNXR484_i: S-adenosyl-L-methionine carboxy-lyase [(5-deoxy-5-adenosyl)(3-aminopropyl)methylsulfonium-forming] | H(+) + S-adenosyl-L-methionine <=> CO(2) + S-adenosylmethioninaminium | intracellular | 4.1.1.50 | CYA_0574 or MetaCyc_GHFX_570_MONOMER | -
MNXR4895_i: S-adenosylmethioninamine:spermidine 3-aminopropyltransferase | H(+) + 5'-S-methyl-5'-thioadenosine + spermine(4+) <=> spermidine(3+) + S-adenosylmethioninaminium | intracellular | 2.5.1.16, 2.5.1.22 | CYA_0575 | -
MNXR1354_i: O3-Acetyl-L-serine acetate-lyase (adding hydrogen sulfide) | H(+) + S-sulfo-L-cysteine + acetate <=> trioxidosulfanidosulfate(1-) + O-acetyl-L-serine zwitterion | intracellular | 2.5.1.47, 2.5.1.48 | CYA_1206 or MetaCyc_GHFX_1200_MONOMER or MetaCyc_GHFX_1694_MONOMER | -
MNXR30965_i: O3-acetyl-L-serine:hydrogen-sulfide 2-amino-2-carboxyethyltransferase | acetate + L-cysteine zwitterion <=> O-acetyl-L-serine zwitterion + hydrogen sulfide | intracellular | 2.5.1.47, 2.5.1.49, 2.5.1.65, 4.2.99.8 | CYA_1206 or CYA_1702 or MetaCyc_GHFX_1200_MONOMER or MetaCyc_GHFX_1694_MONOMER | -
MNXR4808_i: acetyl-CoA:L-serine O-acetyltransferase | CoA + O-acetyl-L-serine zwitterion <=> acetyl-CoA(4-) + L-serine | intracellular | 2.3.1.30 | CYA_0556 or MetaCyc_GHFX_553_MONOMER | -
MNXR1363_i: L-serine hydro-lyase (adding homocysteine; L-cystathionine-forming) | H2O + L-cystathionine dizwitterion <=> homocysteine zwitterion + L-serine | intracellular | 4.2.1.22 | MetaCyc_GHFX_1200_MONOMER | -
MNXR3495_i: 5-Methyltetrahydrofolate:L-homocysteine S-methyltransferase | L-methionine zwitterion + (6S)-5,6,7,8-tetrahydrofolate <=> homocysteine zwitterion + 5-methyltetrahydrofolate(2-) | intracellular | 2.1.1.13, 2.1.1.14 | CYA_2411 or CYA_0148 or CYA_0167 or MetaCyc_GHFX_2403_MONOMER | -
MNXR7613_i: 5-Methyltetrahydropteroyltri-L-glutamate:L-homocysteine S-methyltransferase | homocysteine zwitterion + 5-methyltetrahydropteroyltri-L-glutamate(4-) <=> tetrahydropteroyltri-L-glutamate(4-) + L-methionine zwitterion | intracellular | 2.1.1.14 | CYA_0148 or CYA_0167 or CYA_2411 or MetaCyc_GHFX_148_MONOMER or MetaCyc_GHFX_167_MONOMER | -
MNXR3487_i: ATP:L-methionine S-adenosyltransferase | H2O + ATP + L-methionine zwitterion <=> diphosphate(3-) + S-adenosyl-L-methionine + phosphate | intracellular | 2.5.1.6 | CYA_1186 or MetaCyc_GHFX_1180_MONOMER | -
MNXR2929_i: S-Adenosyl-L-methionine:L-homocysteine S-methyltransferase | H(+) + S-adenosyl-L-homocysteine + L-methionine zwitterion <=> homocysteine zwitterion + S-adenosyl-L-methionine | intracellular | 2.1.1.-, 2.1.1.10 | CYA_0148 or CYA_0167 or CYA_2411 | -
MNXR578_i: S-Adenosyl-L-homocysteine hydrolase | S-adenosyl-L-homocysteine + H2O <=> homocysteine zwitterion + adenosine | intracellular | 3.3.1.1 | CYA_0709 or MetaCyc_GHFX_704_MONOMER | -
MNXR949_i: Trimethylaminoacetate:L-homosysteine S-methyltransferase | homocysteine zwitterion + betaine <=> N,N-dimethylglycine zwitterion + L-methionine zwitterion | intracellular | 2.1.1.5 | CYA_0148 or CYA_0167 or CYA_2411 | -
MNXR4623_i: S-(5-deoxy-D-ribos-5-yl)-L-homocysteine homocysteine-lyase [(4S)-4,5-dihydroxypentan-2,3-dione-forming] | homocysteine zwitterion + (S)-4,5-dihydroxypentane-2,3-dione <=> S-(5-deoxy-D-ribos-5-yl)-L-homocysteine zwitterion | intracellular | 4.4.1.21 | - | -
MNXR579_i: S-Adenosyl-L-homocysteine homocysteinylribohydrolase | adenine + S-(5-deoxy-D-ribos-5-yl)-L-homocysteine zwitterion <=> S-adenosyl-L-homocysteine + H2O | intracellular | 3.2.2.9 | CYA_1636 or MetaCyc_GHFX_1628_MONOMER | -
MNXR31786_i: L-cysteate:2-oxoglutarate aminotransferase | 2-oxoglutarate + L-cysteate(1-) <=> 3-sulfonatopyruvate(2-) + L-glutamate | intracellular | 2.6.1.1 | CYA_0815 or MetaCyc_GHFX_585_MONOMER or MetaCyc_GHFX_809_MONOMER or MetaCyc_GHFX_1210_MONOMER | -
MNXR54915_i: 3-sulfino-L-alanine:2-oxoglutarate aminotransferase | 2-oxoglutarate + 3-sulfino-L-alanine <=> 3-sulfinyl-pyruvate + L-glutamate | intracellular | 2.6.1.-, 2.6.1.1 | CYA_0815 | -
MNXR30967_i: L-Cysteine:2-oxoglutarate aminotransferase | 2-oxoglutarate + L-cysteine zwitterion <=> 3-mercaptopyruvate + L-glutamate | intracellular | 2.6.1.1, 2.6.1.3 | CYA_0815 | -
MNXR1357_i: L-cysteine:2-oxoglutarate aminotransferase | 2-oxoglutarate + L-cysteine zwitterion <=> 3-mercaptopyruvate + glutamate(1-) | intracellular | 2.6.1.1 | CYA_0815 | -
MNXR1358_i: L-cystathionine cysteine-lyase (deaminating; 2-oxobutanoate-forming) | H2O + L-cystathionine dizwitterion <=> NH4(+) + 2-oxobutanoate + L-cysteine zwitterion | intracellular | 4.4.1.1 | MetaCyc_GHFX_1200_MONOMER | -